One subsystem of The Consensus Genome-Scale Metabolic Model of Yeast (nsdeshmukh306-ai/cncm-i745-digital-twin), a genome-scale metabolic model of Saccharomyces cerevisiae S288C: 11 reactions and 11 genes.

- 2-dehydropantoate + H+ + NADPH => (R)-pantoate + NADP(+) in the cytoplasm. 2-dehydropantoate 2-reductase (EC 1.1.1.169), encoded by PAN5 [YHR063C]. KEGG R02472; MetaNetX MNXR97779.
- (R)-pantoate + ATP + beta-alanine => (R)-pantothenate + AMP + diphosphate + H+ in the cytoplasm. pantothenate synthase (EC 6.3.2.1), encoded by PAN6 [YIL145C]. KEGG R02473; MetaNetX MNXR102345.
- (R)-pantothenate + ATP => (R)-4'-phosphopantothenic acid + ADP + H+ in the cytoplasm. pantothenate kinase (EC 2.7.1.33), encoded by CAB1 [YDR531W]. KEGG R03018; MetaNetX MNXR103050.
- (R)-4'-phosphopantothenic acid + CTP + L-cysteine => CMP + diphosphate + H+ + N-[(R)-4-phosphonopantothenoyl]-L-cysteine in the cytoplasm. phosphopantothenate-cysteine ligase (EC 6.3.2.5), encoded by CAB2 [YIL083C]. KEGG R04231; MetaNetX MNXR103119.
- H+ + N-[(R)-4-phosphonopantothenoyl]-L-cysteine => CO2 + pantetheine 4'-phosphate in the cytoplasm. phosphopantothenoylcysteine decarboxylase (EC 4.1.1.36), encoded by CAB3 [YKL088W] and SIS2 [YKR072C] and VHS3 [YOR054C]. KEGG R03269; MetaNetX MNXR103098.
- ATP + H+ + pantetheine 4'-phosphate => 3'-dephospho-CoA + diphosphate in the cytoplasm. pantetheine-phosphate adenylyltransferase (EC 2.7.7.3), encoded by CAB4 [YGR277C]. PMID 19266201. KEGG R03035; MetaNetX MNXR95892.
- 3'-dephospho-CoA + ATP => ADP + CoA + H+ in the cytoplasm. dephospho-CoA kinase, encoded by CAB5 [YDR196C]. KEGG R00130; MetaNetX MNXR97762.
- 3-methyl-2-oxobutanoate + 5,10-methylenetetrahydrofolate + H2O => 2-dehydropantoate + THF in the mitochondrion. 3-methyl-2-oxobutanoate hydroxymethyltransferase (EC 2.1.2.11), encoded by ECM31 [YBR176W]. KEGG R01226; MetaNetX MNXR101702.
- CoA + H2O => adenosine 3',5'-bismonophosphate + 2 H+ + pantetheine 4'-phosphate in the mitochondrion. acyl carrier protein synthase (EC 2.7.8.7), encoded by PPT2 [YPL148C]. KEGG R10747; MetaNetX MNXR95402.
- ATP + H+ + pantetheine 4'-phosphate => 3'-dephospho-CoA + diphosphate in the mitochondrion. panthetheine-phosphate adenylyltransferase, no gene assigned. KEGG R03035; MetaNetX MNXR95892.
- 3'-dephospho-CoA + ATP => ADP + CoA + H+ in the mitochondrion. dephospho-CoA kinase (EC 2.7.1.24), encoded by CAB5 [YDR196C]. KEGG R00130; MetaNetX MNXR97762.

Genes: PAN5, ECM31, PPT2, CAB5, CAB4, CAB1, PAN6, CAB2, CAB3, SIS2, VHS3

Subsystem: Pantothenate and coa biosynthesis